AGORA2 Stenotrophomonas maltophilia AU12 09: Tryptophan metabolism
Organism: Stenotrophomonas maltophilia AU12 09
20 reactions and 33 genes.

reaction | equation | compartment | EC | gene rule | PMID
5HLTDL: 5-Hydroxy-L-Tryptophan Decarboxy-Lyase | 5-hydroxy-L-tryptophan + proton => Carbon dioxide + Serotonin | cytosol | 4.1.1.28 | WP_005415313.1 or C405_RS18875 | -
5HXKYNDCL: 5-Hydroxykynurenamine Decarboxy-Lyase | 5-hydroxykynurenine + proton => 5-Hydroxykynurenamine + Carbon dioxide | cytosol | 4.1.1.28 | C405_RS18875 or WP_005415313.1 | -
ACACT1r: Acetyl Coenzyme A C-Acetyltransferase | 2 Acetyl-CoA <=> Acetoacetyl-CoA + Coenzyme A | cytosol | 2.3.1.9 | (C405_RS13750 or C405_RS01240 or C405_RS07755) or (WP_032954706.1 or WP_005416236.1 or C405_RS07755 or C405_RS13750 or C405_RS01240) | -
ANS: anthranilate synthase | chorismate + L-glutamine => anthranilate + L-glutamate + proton + Pyruvate | cytosol | 4.1.3.27 | (C405_RS03795 and C405_RS03805) or (WP_005418360.1 or C405_RS07390) | -
ANPRT: anthranilate phosphoribosyltransferase | anthranilate + 5-Phospho-alpha-D-ribose 1-diphosphate => Diphosphate + N-(5-Phospho-D-ribosyl)anthranilate | cytosol | 2.4.2.18 | WP_005419829.1 or C405_RS03810 | -
PRAI: phosphoribosylanthranilate isomerase | N-(5-Phospho-D-ribosyl)anthranilate <=> 1-(2-Carboxyphenylamino)-1-deoxy-D-ribulose 5-phosphate | cytosol | 5.3.1.24 | C405_RS08240 | -
IGPS: indole-3-glycerol-phosphate synthase | 1-(2-Carboxyphenylamino)-1-deoxy-D-ribulose 5-phosphate + proton => C-(3-Indolyl)-glycerol 3-phosphate + Carbon dioxide + Water | cytosol | 4.1.1.48 | C405_RS03815 | -
TRPS1: tryptophan synthase (indoleglycerol phosphate) | C-(3-Indolyl)-glycerol 3-phosphate + L-serine => Glyceraldehyde 3-phosphate + Water + L-tryptophan | cytosol | 4.2.1.20 | (C405_RS08275 and C405_RS08285) or C405_RS03005 | -
TRPS3r: (1S,2R)-1-C-(indol-3-yl)glycerol 3-phosphate | C-(3-Indolyl)-glycerol 3-phosphate <=> Glyceraldehyde 3-phosphate + Indole | cytosol | 4.2.1.20 | (C405_RS08275 and C405_RS08285) or C405_RS03005 | -
TRPS2: tryptophan synthase (indole) | Indole + L-serine => Water + L-tryptophan | cytosol | 4.2.1.122, 4.2.1.20 | (C405_RS08285 and C405_RS08275) or C405_RS03005 | -
LTDCL: L-Tryptophan Decarboxy-Lyase | proton + L-tryptophan => Carbon dioxide + Tryptamine | cytosol | 4.1.1.28 | WP_005415313.1 or C405_RS18875 | -
TRPO2: L-Tryptophan:Oxygen 2, 3-Oxidoreductase (Decyclizing) | O2 + L-tryptophan => N-formyl-L-kynurenine | cytosol | 1.13.11.11, 1.13.11.52 | (WP_005419892.1 or C405_RS03665) or (WP_005419892.1 or C405_RS03665) | -
ANS2: anthranilate synthase 2 | chorismate + Ammonium => anthranilate + Water + proton + Pyruvate | cytosol | 4.1.3.27 | (C405_RS03805 and C405_RS03795) or (C405_RS07390 or WP_005418360.1) | -
FEDHPNTOR: 5-(2-Formylethyl)-4,6-dihydroxypicolinate: NADP+ Oxidoreductase | 5-(beta-Formylethyl)-4,6-dihydroxypicolinate + Water + Nicotinamide adenine dinucleotide phosphate <=> 5-(beta-Carboxyethyl)-4,6-dihydroxypicolinate + 2 proton + Nicotinamide adenine dinucleotide phosphate - reduced | cytosol | - | WP_005417977.1 or C405_RS08220 | -
FEDHPOR: 5-(2-Formylethyl)-4,6-dihydroxypicolinate: NAD+ Oxidoreductase | 5-(beta-Formylethyl)-4,6-dihydroxypicolinate + Water + Nicotinamide adenine dinucleotide <=> 5-(beta-Carboxyethyl)-4,6-dihydroxypicolinate + 2 proton + Nicotinamide adenine dinucleotide - reduced | cytosol | - | C405_RS08220 or WP_005417977.1 | -
KYN3OX: Kynurenine 3-Monooxygenase | L-kynurenine + proton + Nicotinamide adenine dinucleotide phosphate - reduced + O2 => Water + 3-hydroxy-L-kynurenine + Nicotinamide adenine dinucleotide phosphate | cytosol | 1.14.13.9 | C405_RS09500 or WP_005417409.1 | -
HKYNH: 3-Hydroxy-L-Kynurenine Hydrolase | Water + 3-hydroxy-L-kynurenine => 3-hydroxyanthranilate + L-alanine | cytosol | 3.7.1.3 | WP_005417408.1 or C405_RS09505 | -
3HAO: 3-Hydroxyanthranilate 3, 4-Dioxygenase | 3-hydroxyanthranilate + O2 => cis,cis-2-amino-3-(3-oxoprop-1-enyl)but-2-enedioate + proton | cytosol | 1.13.11.6 | (C405_RS09510 or WP_032954300.1) or (C405_RS09510 or WP_032954300.1) | -
QUILSYN: Quinolinate Synthase (Eukaryotic) | cis,cis-2-amino-3-(3-oxoprop-1-enyl)but-2-enedioate => Water + proton + quinolinate(2-) | cytosol | - | WP_032954300.1 or C405_RS09510 | -
HMR_4227: Catalase | 2 3-hydroxyanthranilate + 4 O2 => Cinnavalininate + 2 Hydrogen peroxide + 4 proton + 2 superoxide | cytosol | 1.11.1.6 | C405_RS02090 or C405_RS16380 or WP_005420559.1 or C405_RS07515 or WP_005415744.1 | -